Pathway: Biosynthesis of secondary metabolites - Hyphococcus formosus (part 2 of 2)
KEGG pathway hfo01110
Organism: Hyphococcus formosus (Prokaryotes > Bacteria > Alphaproteobacteria > Hyphococcus)
Projected from a reference pathway through KEGG orthologs, so not all of it need apply to this organism.
Only part of this genome's gene assignments is listed here.

## Further reactions
Phenylpyruvate <=> L-Phenylalanine. L-Phenylalanine + 2-Oxoglutarate <=> Phenylpyruvate + L-Glutamate (R00694, EC 2.6.1.1, 2.6.1.9). Catalysed by aspartate aminotransferase: ABFZ83_07095; histidinol-phosphate aminotransferase: hisC.
L-Histidine => Hercynine. L-Histidine + 3 S-Adenosyl-L-methionine + H+ <=> Hercynine + 3 S-Adenosyl-L-homocysteine (R01169, EC 2.1.1.44). Catalysed by L-histidine Nalpha-methyltransferase: egtD (ABFZ83_12580).
trans,trans-Farnesyl diphosphate <=> di-trans,poly-cis-Undecaprenyl diphosphate. trans,trans-Farnesyl diphosphate + 8 Isopentenyl diphosphate <=> di-trans,poly-cis-Undecaprenyl diphosphate + 8 Diphosphate (R06447, EC 2.5.1.31). Catalysed by undecaprenyl diphosphate synthase: ABFZ83_04500.
trans,trans-Farnesyl diphosphate <=> all-trans-Octaprenyl diphosphate. trans,trans-Farnesyl diphosphate + 5 Isopentenyl diphosphate <=> all-trans-Octaprenyl diphosphate + 5 Diphosphate (R09248, EC 2.5.1.90). Catalysed by octaprenyl-diphosphate synthase: ABFZ83_13970.
Acyl-carrier protein + Malonyl-CoA <=> Malonyl-[acyl-carrier protein]. Malonyl-CoA + Acyl-carrier protein <=> CoA + Malonyl-[acyl-carrier protein] (R01626, EC 2.3.1.39). Catalysed by [acyl-carrier-protein] S-malonyltransferase: fabD (ABFZ83_02575).
Acetyl-CoA <=> Malonyl-CoA. ATP + Acetyl-CoA + HCO3- <=> ADP + Orthophosphate + Malonyl-CoA (R00742, EC 6.4.1.2). Catalysed by acetyl-CoA carboxylase, biotin carboxylase subunit: accC (ABFZ83_01480); acetyl-CoA carboxylase carboxyl transferase subunit beta: accD (ABFZ83_11195); acetyl-CoA carboxylase biotin carboxyl carrier protein: accB (ABFZ83_01485).
Acetate <=> Acetyl-CoA. ATP + Acetate + CoA <=> AMP + Diphosphate + Acetyl-CoA (R00235, EC 6.2.1.1). Catalysed by acetyl-CoA synthetase: acs (ABFZ83_05345).
Propanoyl-CoA + Acetyl-CoA <=> 2-Methylacetoacetyl-CoA. Propanoyl-CoA + Acetyl-CoA <=> CoA + 2-Methylacetoacetyl-CoA (R00927, EC 2.3.1.16). Catalysed by acetyl-CoA acyltransferase: ABFZ83_09660.
Malonyl-CoA <=> Dodecanoyl-[acyl-carrier protein]. Malonyl-CoA + Acetyl-CoA <=> Dodecanoyl-[acyl-carrier protein] (R11671). Catalysed by [acyl-carrier-protein] S-malonyltransferase: fabD.
L-Aspartate <=> Oxaloacetate. L-Aspartate + 2-Oxoglutarate <=> Oxaloacetate + L-Glutamate (R00355, EC 2.6.1.1). Catalysed by aspartate aminotransferase: ABFZ83_07095.
Pyruvate <=> Phosphoenolpyruvate. ATP + Pyruvate <=> ADP + Phosphoenolpyruvate (R00200, EC 2.7.1.40). Catalysed by pyruvate kinase: pyk (ABFZ83_01735).
Pyruvate <=> Acetyl-CoA. Pyruvate + CoA + NAD+ <=> Acetyl-CoA + CO2 + NADH + H+ (R00209, EC 1.2.1.104). Catalysed by pyruvate dehydrogenase E1 component subunit alpha: pdhA (ABFZ83_05370); dihydrolipoyl dehydrogenase: lpdA.
Sinapyl alcohol <=> Syringyl lignin (R03919, EC 1.11.1.21). Catalysed by catalase-peroxidase: katG (ABFZ83_02695).
L-Tyrosine <=> 3-(4-Hydroxyphenyl)pyruvate. L-Tyrosine + 2-Oxoglutarate <=> 3-(4-Hydroxyphenyl)pyruvate + L-Glutamate (R00734, EC 2.6.1.1, 2.6.1.9). Catalysed by aspartate aminotransferase: ABFZ83_07095; histidinol-phosphate aminotransferase: hisC.
Coniferyl alcohol <=> Guaiacyl lignin (R02596, EC 1.11.1.21). Catalysed by catalase-peroxidase: katG.
4-Coumaryl alcohol <=> p-Hydroxyphenyl lignin (R04007, EC 1.11.1.21). Catalysed by catalase-peroxidase: katG.
Dimethylallyl diphosphate <=> tRNA containing 6-isopentenyladenosine. Dimethylallyl diphosphate + tRNA adenine <=> Diphosphate + tRNA containing 6-isopentenyladenosine (R01122, EC 2.5.1.75). Catalysed by tRNA dimethylallyltransferase: miaA (ABFZ83_08415).
Dimethylallyl diphosphate <=> 1-Hydroxy-2-methyl-2-butenyl 4-diphosphate. Dimethylallyl diphosphate + 2 Oxidized ferredoxin + H2O <=> 1-Hydroxy-2-methyl-2-butenyl 4-diphosphate + 2 Reduced ferredoxin + 2 H+ (R08210, EC 1.17.7.4). Catalysed by 4-hydroxy-3-methylbut-2-en-1-yl diphosphate reductase: ispH.
2-Oxoglutarate <=> Succinyl-CoA. 2-Oxoglutarate + CoA + NAD+ <=> Succinyl-CoA + CO2 + NADH + H+ (R08549, EC 1.2.1.105). Catalysed by dihydrolipoyl dehydrogenase: lpdA; 2-oxoglutarate dehydrogenase E2 component (dihydrolipoamide succinyltransferase): odhB (ABFZ83_10545).
L-Glutamate <=> 2-Oxoglutarate. 2 L-Glutamate + NADP+ <=> L-Glutamine + 2-Oxoglutarate + NADPH + H+ (R00114, EC 1.4.1.13). Catalysed by glutamate synthase (NADPH) large chain: gltB (ABFZ83_02960).
L-Glutamate <=> L-Glutamyl 5-phosphate. ATP + L-Glutamate <=> ADP + L-Glutamyl 5-phosphate (R00239, EC 2.7.2.11). Catalysed by glutamate 5-kinase: proB (ABFZ83_02985).
Uroporphyrinogen I <=> Coproporphyrinogen I. Uroporphyrinogen I <=> Coproporphyrinogen I + 4 CO2 (R04972, EC 4.1.1.37). Catalysed by uroporphyrinogen decarboxylase: hemE.
Heme <=> Heme O. Heme + H2O + trans,trans-Farnesyl diphosphate <=> Heme O + Diphosphate (R07411, EC 2.5.1.141). Catalysed by heme o synthase: ABFZ83_13410.
3-Phospho-D-glycerate <=> 3-Phosphonooxypyruvate. 3-Phospho-D-glycerate + NAD+ <=> 3-Phosphonooxypyruvate + NADH + H+ (R01513, EC 1.1.1.95). Catalysed by D-3-phosphoglycerate dehydrogenase / 2-oxoglutarate reductase: serA (ABFZ83_10255).
L-Serine <=> O-Phospho-L-serine. O-Phospho-L-serine + H2O <=> L-Serine + Orthophosphate (R00582, EC 3.1.3.3). Catalysed by phosphoserine phosphatase: serB (ABFZ83_08420).
L-Cystathionine <=> L-Homocysteine. L-Cystathionine + H2O <=> L-Homocysteine + Ammonia + Pyruvate (R01286, EC 4.4.1.13). Catalysed by cysteine-S-conjugate beta-lyase: metC (ABFZ83_04035).
L-Homocysteine <=> L-Methionine. 5-Methyltetrahydrofolate + L-Homocysteine <=> Tetrahydrofolate + L-Methionine (R00946, EC 2.1.1.13). Catalysed by 5-methyltetrahydrofolate--homocysteine methyltransferase: metH (ABFZ83_14405).
2-(2'-Methylthio)ethylmalic acid <=> 3-(2'-Methylthio)ethylmalic acid (R08620, EC 4.2.1.170). Catalysed by 3-isopropylmalate/(R)-2-methylmalate dehydratase large subunit: leuC.
2-Phospho-D-glycerate <=> Phosphoenolpyruvate. 2-Phospho-D-glycerate <=> Phosphoenolpyruvate + H2O (R00658, EC 4.2.1.11). Catalysed by enolase 1/2/3: eno (ABFZ83_05385).
2-Phospho-D-glycerate <=> 3-Phospho-D-glycerate (R01518, EC 5.4.2.11). Catalysed by 2,3-bisphosphoglycerate-dependent phosphoglycerate mutase: gpmA (ABFZ83_10425).
Ammonia <=> L-Glutamine. L-Glutamine + H2O <=> L-Glutamate + Ammonia (R00256, EC 3.5.1.2, 6.3.5.5). Catalysed by carbamoyl-phosphate synthase large subunit: carB; carbamoyl-phosphate synthase small subunit: carA; phosphoribosylformylglycinamidine synthase subunit PurQ / glutaminase: purQ (ABFZ83_05995).
L-Proline <=> (S)-1-Pyrroline-5-carboxylate. L-Proline + NAD+ <=> (S)-1-Pyrroline-5-carboxylate + NADH + H+ (R01248, EC 1.5.1.2). Catalysed by pyrroline-5-carboxylate reductase: proC (ABFZ83_07030).
L-Proline <=> (S)-1-Pyrroline-5-carboxylate. L-Proline + NADP+ <=> (S)-1-Pyrroline-5-carboxylate + NADPH + H+ (R01251, EC 1.5.1.2). Catalysed by pyrroline-5-carboxylate reductase: proC.
L-Proline <=> (S)-1-Pyrroline-5-carboxylate. L-Proline + Quinone <=> (S)-1-Pyrroline-5-carboxylate + Hydroquinone (R01253, EC 1.5.5.2). Catalysed by RHH-type transcriptional regulator, proline utilization regulon repressor / proline dehydrogenase / delta 1-pyrroline-5-carboxylate dehydrogenase: putA (ABFZ83_05210).
ATP + Glycerol <=> ADP + sn-Glycerol 3-phosphate (R00847, EC 2.7.1.30). Catalysed by glycerol kinase: glpK (ABFZ83_05825).
ADP <=> ATP. ATP + NDP <=> ADP + Nucleoside triphosphate (R00331, EC 2.7.4.6). Catalysed by nucleoside-diphosphate kinase: ndk (ABFZ83_05195).
N-Acetyl-L-glutamate 5-semialdehyde <=> N-Acetyl-L-glutamate 5-phosphate. N-Acetyl-L-glutamate 5-semialdehyde + Orthophosphate + NADP+ <=> N-Acetyl-L-glutamate 5-phosphate + NADPH + H+ (R03443, EC 1.2.1.38). Catalysed by N-acetyl-gamma-glutamyl-phosphate reductase: argC (ABFZ83_08725).
sn-Glycerol 3-phosphate <=> 1-Acyl-sn-glycerol 3-phosphate. Acyl phosphate + sn-Glycerol 3-phosphate <=> 1-Acyl-sn-glycerol 3-phosphate + Orthophosphate (R12241, EC 2.3.1.275). Catalysed by acyl phosphate:glycerol-3-phosphate acyltransferase: plsY (ABFZ83_05485).
D-Ribulose 5-phosphate <=> D-Xylulose 5-phosphate (R01529, EC 5.1.3.1). Catalysed by ribulose-phosphate 3-epimerase: rpe (ABFZ83_00095).
D-Fructose 1,6-bisphosphate <=> Glycerone phosphate + D-Glyceraldehyde 3-phosphate (R01068, EC 4.1.2.13). Catalysed by fructose-bisphosphate aldolase, class I: ABFZ83_10395.
D-Glyceraldehyde 3-phosphate <=> Glycerone phosphate (R01015, EC 5.3.1.1). Catalysed by triosephosphate isomerase (TIM): tpiA (ABFZ83_04195).
D-Glyceraldehyde 3-phosphate <=> 3-Phospho-D-glyceroyl phosphate. D-Glyceraldehyde 3-phosphate + Orthophosphate + NAD+ <=> 3-Phospho-D-glyceroyl phosphate + NADH + H+ (R01061, EC 1.2.1.12). Catalysed by glyceraldehyde 3-phosphate dehydrogenase (phosphorylating): gap (ABFZ83_10405).
D-Glyceraldehyde 3-phosphate + D-Fructose 6-phosphate <=> D-Erythrose 4-phosphate + D-Xylulose 5-phosphate. D-Fructose 6-phosphate + D-Glyceraldehyde 3-phosphate <=> D-Erythrose 4-phosphate + D-Xylulose 5-phosphate (R01067, EC 2.2.1.1). Catalysed by transketolase: tkt (ABFZ83_10410).
D-Glyceraldehyde 3-phosphate + Sedoheptulose 7-phosphate <=> D-Xylulose 5-phosphate + D-Ribose 5-phosphate. Sedoheptulose 7-phosphate + D-Glyceraldehyde 3-phosphate <=> D-Ribose 5-phosphate + D-Xylulose 5-phosphate (R01641, EC 2.2.1.1). Catalysed by transketolase: tkt.
D-Ribose 5-phosphate <=> D-Ribulose 5-phosphate (R01056, EC 5.3.1.6). Catalysed by ribose 5-phosphate isomerase A: rpiA (ABFZ83_09525).
D-Glyceraldehyde 3-phosphate + Sedoheptulose 7-phosphate <=> D-Erythrose 4-phosphate + D-Fructose 6-phosphate. Sedoheptulose 7-phosphate + D-Glyceraldehyde 3-phosphate <=> D-Erythrose 4-phosphate + D-Fructose 6-phosphate (R08575, EC 2.2.1.2). Catalysed by transaldolase: fsa (ABFZ83_03835).
D-Fructose 6-phosphate <=> D-Fructose 1,6-bisphosphate. D-Fructose 1,6-bisphosphate + H2O <=> D-Fructose 6-phosphate + Orthophosphate (R00762, EC 3.1.3.11). Catalysed by fructose-1,6-bisphosphatase II / sedoheptulose-1,7-bisphosphatase: glpX (ABFZ83_03955).
2-Oxoadipate <=> Glutaryl-CoA. 2-Oxoadipate + CoA + NAD+ <=> Glutaryl-CoA + CO2 + NADH + H+ (R01933, EC 1.2.1.-). Catalysed by dihydrolipoyl dehydrogenase: lpdA; 2-oxoglutarate dehydrogenase E2 component (dihydrolipoamide succinyltransferase): odhB.
Glutaryl-CoA <=> Crotonoyl-CoA. Glutaryl-CoA + Electron-transferring flavoprotein <=> Crotonoyl-CoA + Reduced electron-transferring flavoprotein + CO2 (R02488, EC 1.3.8.6). Catalysed by glutaryl-CoA dehydrogenase: ABFZ83_03325.
Indole <=> L-Tryptophan. L-Serine + Indole <=> L-Tryptophan + H2O (R00674, EC 4.2.1.20). Catalysed by tryptophan synthase alpha chain: trpA.
Agmatine <=> Putrescine. Agmatine + H2O <=> Putrescine + Urea (R01157, EC 3.5.3.11). Catalysed by agmatinase: speB (ABFZ83_07000).
Isocitrate <=> Oxalosuccinate. Isocitrate + NADP+ <=> Oxalosuccinate + NADPH + H+ (R01899, EC 1.1.1.42). Catalysed by isocitrate dehydrogenase: ABFZ83_01045.
Oxalosuccinate <=> 2-Oxoglutarate. Oxalosuccinate <=> 2-Oxoglutarate + CO2 (R00268, EC 1.1.1.42). Catalysed by isocitrate dehydrogenase: ABFZ83_01045.
(S)-Malate <=> Fumarate. (S)-Malate <=> Fumarate + H2O (R01082, EC 4.2.1.2). Catalysed by fumarate hydratase, class II: fumC (ABFZ83_08485).
alpha-D-Glucose 6-phosphate <=> beta-D-Glucose 6-phosphate (R02739, EC 5.3.1.9). Catalysed by glucose-6-phosphate isomerase: pgi (ABFZ83_14010).
beta-D-Glucose 6-phosphate <=> D-Glucono-1,5-lactone 6-phosphate. beta-D-Glucose 6-phosphate + NADP+ <=> D-Glucono-1,5-lactone 6-phosphate + NADPH + H+ (R02736, EC 1.1.1.363, 1.1.1.49). Catalysed by glucose-6-phosphate 1-dehydrogenase: zwf (ABFZ83_02425), zwf (ABFZ83_09185).
D-Glucono-1,5-lactone 6-phosphate <=> 6-Phospho-D-gluconate. D-Glucono-1,5-lactone 6-phosphate + H2O <=> 6-Phospho-D-gluconate (R02035, EC 3.1.1.31). Catalysed by 6-phosphogluconolactonase: pgl (ABFZ83_02430).
beta-D-Glucose 6-phosphate <=> D-Glucono-1,5-lactone 6-phosphate. beta-D-Glucose 6-phosphate + NAD+ <=> D-Glucono-1,5-lactone 6-phosphate + NADH + H+ (R10907, EC 1.1.1.363). Catalysed by glucose-6-phosphate 1-dehydrogenase: zwf.
alpha-D-Glucose 6-phosphate <=> beta-D-Fructose 6-phosphate (R02740, EC 5.3.1.9). Catalysed by glucose-6-phosphate isomerase: pgi.
alpha-D-Glucose 6-phosphate <=> D-Fructose 6-phosphate (R13199, EC 5.3.1.9). Catalysed by glucose-6-phosphate isomerase: pgi.
D-Glucose 6-phosphate <=> D-Glucose. ATP + D-Glucose <=> ADP + D-Glucose 6-phosphate (R00299, EC 2.7.1.2). Catalysed by glucokinase: glk (ABFZ83_07645).
D-Glucose 6-phosphate <=> D-Fructose 6-phosphate (R00771, EC 5.3.1.9). Catalysed by glucose-6-phosphate isomerase: pgi.
1D-myo-Inositol 3-phosphate <=> myo-Inositol. 1D-myo-Inositol 3-phosphate + H2O <=> myo-Inositol + Orthophosphate (R01187, EC 3.1.3.25). Catalysed by myo-inositol-1(or 4)-monophosphatase: ABFZ83_10020.
O-Succinyl-L-homoserine <=> Succinate + L-Cystathionine. O-Succinyl-L-homoserine + L-Cysteine <=> L-Cystathionine + Succinate (R03260, EC 2.5.1.48). Catalysed by cystathionine gamma-synthase: metB (ABFZ83_02975).
Succinate <=> Succinyl-CoA. ATP + Succinate + CoA <=> ADP + Orthophosphate + Succinyl-CoA (R00405, EC 6.2.1.5). Catalysed by succinyl-CoA synthetase alpha subunit: sucD (ABFZ83_10555); succinyl-CoA synthetase beta subunit: sucC (ABFZ83_10575).
Succinate <=> Fumarate. Quinone + Succinate <=> Hydroquinone + Fumarate (R02164, EC 1.3.5.1). Catalysed by succinate dehydrogenase flavoprotein subunit: sdhA (ABFZ83_13055); succinate dehydrogenase cytochrome b subunit: sdhC (ABFZ83_13065); succinate dehydrogenase membrane anchor subunit: sdhD (ABFZ83_13060).
Fe-coproporphyrin III <=> Coproporphyrin III. Fe-coproporphyrin III + 2 H+ <=> Coproporphyrin III + Fe2+ (R11329, EC 4.99.1.9). Catalysed by protoporphyrin/coproporphyrin ferrochelatase: hemH.
Aminofructose 6-phosphate <=> Iminoerythrose 4-phosphate. Aminofructose 6-phosphate + D-Ribose 5-phosphate <=> Iminoerythrose 4-phosphate + Sedoheptulose 7-phosphate (R06590, EC 2.2.1.1). Catalysed by transketolase: tkt.
IMP <=> 1-(5'-Phosphoribosyl)-5-formamido-4-imidazolecarboxamide. IMP + H2O <=> 1-(5'-Phosphoribosyl)-5-formamido-4-imidazolecarboxamide (R01127, EC 3.5.4.10). Catalysed by phosphoribosylaminoimidazolecarboxamide formyltransferase / IMP cyclohydrolase: purH (ABFZ83_00110).
IMP <=> Xanthosine 5'-phosphate. IMP + NAD+ + H2O <=> Xanthosine 5'-phosphate + NADH + H+ (R01130, EC 1.1.1.205). Catalysed by IMP dehydrogenase: guaB (ABFZ83_02375).
Xanthosine 5'-phosphate <=> Xanthine. Xanthosine 5'-phosphate + Diphosphate <=> Xanthine + 5-Phospho-alpha-D-ribose 1-diphosphate (R02142, EC 2.4.2.8). Catalysed by hypoxanthine phosphoribosyltransferase: ABFZ83_13295.
Xanthosine 5'-phosphate <=> Xanthosine. Xanthosine 5'-phosphate + H2O <=> Xanthosine + Orthophosphate (R02719, EC 3.1.3.5). Catalysed by 5'/3'-nucleotidase: surE (ABFZ83_06820).
L-Asparagine <=> L-Aspartate. L-Asparagine + H2O <=> L-Aspartate + Ammonia (R00485, EC 3.5.1.1). Catalysed by L-asparaginase / beta-aspartyl-peptidase: ABFZ83_02885.
Sulfate <=> Adenylyl sulfate. ATP + Sulfate <=> Diphosphate + Adenylyl sulfate (R00529, EC 2.7.7.4). Catalysed by bifunctional enzyme CysN/CysC: cysN (ABFZ83_02815); sulfate adenylyltransferase subunit 2: cysD (ABFZ83_02820).
L-Asparagine <=> L-Aspartate. ATP + L-Aspartate + L-Glutamine + H2O <=> AMP + Diphosphate + L-Asparagine + L-Glutamate (R00578, EC 6.3.5.4). Catalysed by asparagine synthase (glutamine-hydrolysing): asnB (ABFZ83_05355).
N-Acetylornithine <=> L-Ornithine. N-Acetylornithine + H2O <=> Acetate + L-Ornithine (R00669, EC 3.5.1.16). Catalysed by acetylornithine deacetylase: argE (ABFZ83_09895).
Ethanol <=> Acetaldehyde. Ethanol + NAD+ <=> Acetaldehyde + NADH + H+ (R00754, EC 1.1.1.1). Catalysed by S-(hydroxymethyl)glutathione dehydrogenase / alcohol dehydrogenase: ABFZ83_05265.
5-Phosphoribosylamine <=> 5-Phospho-alpha-D-ribose 1-diphosphate. 5-Phosphoribosylamine + Diphosphate + L-Glutamate <=> L-Glutamine + 5-Phospho-alpha-D-ribose 1-diphosphate + H2O (R01072, EC 2.4.2.14). Catalysed by amidophosphoribosyltransferase: purF (ABFZ83_07280).
Butanoyl-CoA <=> Crotonoyl-CoA. Butanoyl-CoA + FAD <=> FADH2 + Crotonoyl-CoA (R01175, EC 1.3.8.7). Catalysed by acyl-CoA dehydrogenase: ABFZ83_10935.
beta-D-Glucose <=> beta-D-Glucose 6-phosphate. ATP + beta-D-Glucose <=> ADP + beta-D-Glucose 6-phosphate (R01600, EC 2.7.1.2). Catalysed by glucokinase: glk.
Apo-[acyl-carrier protein] <=> Acyl-carrier protein. CoA + Apo-[acyl-carrier protein] <=> Adenosine 3',5'-bisphosphate + Acyl-carrier protein (R01625, EC 2.7.8.7). Catalysed by holo-[acyl-carrier protein] synthase: acpS (ABFZ83_06120).
alpha-D-Glucose <=> alpha-D-Glucose 6-phosphate. ATP + alpha-D-Glucose <=> ADP + alpha-D-Glucose 6-phosphate (R01786, EC 2.7.1.2). Catalysed by glucokinase: glk.
(S)-3-Hydroxybutanoyl-CoA <=> Acetoacetyl-CoA. (S)-3-Hydroxybutanoyl-CoA + NAD+ <=> Acetoacetyl-CoA + NADH + H+ (R01975, EC 1.1.1.35). Catalysed by 3-hydroxyacyl-CoA dehydrogenase / enoyl-CoA hydratase / 3-hydroxybutyryl-CoA epimerase: ABFZ83_05200.
(S)-3-Hydroxybutanoyl-CoA <=> Crotonoyl-CoA. (S)-3-Hydroxybutanoyl-CoA <=> Crotonoyl-CoA + H2O (R03026, EC 4.2.1.17). Catalysed by 3-hydroxyacyl-CoA dehydrogenase / enoyl-CoA hydratase / 3-hydroxybutyryl-CoA epimerase: ABFZ83_05200.
(S)-2-Methylbutanoyl-CoA <=> 2-Methylbut-2-enoyl-CoA. (S)-2-Methylbutanoyl-CoA + Acceptor <=> 2-Methylbut-2-enoyl-CoA + Reduced acceptor (R03172, EC 1.3.8.7). Catalysed by acyl-CoA dehydrogenase: ABFZ83_10935.
5-Phosphoribosylamine <=> 5'-Phosphoribosylglycinamide. ATP + 5-Phosphoribosylamine + Glycine <=> ADP + Orthophosphate + 5'-Phosphoribosylglycinamide (R04144, EC 6.3.4.13). Catalysed by phosphoribosylamine---glycine ligase: purD (ABFZ83_14565).
5'-Phosphoribosylglycinamide <=> 5'-Phosphoribosyl-N-formylglycinamide. 10-Formyltetrahydrofolate + 5'-Phosphoribosylglycinamide <=> Tetrahydrofolate + 5'-Phosphoribosyl-N-formylglycinamide (R04325, EC 2.1.2.2). Catalysed by phosphoribosylglycinamide formyltransferase 1: purN (ABFZ83_03390).
5'-Phosphoribosyl-N-formylglycinamide <=> 2-(Formamido)-N1-(5'-phosphoribosyl)acetamidine. ATP + 5'-Phosphoribosyl-N-formylglycinamide + L-Glutamine + H2O <=> ADP + Orthophosphate + 2-(Formamido)-N1-(5'-phosphoribosyl)acetamidine + L-Glutamate (R04463, EC 6.3.5.3). Catalysed by phosphoribosylformylglycinamidine synthase subunit PurS: purS (ABFZ83_05990); phosphoribosylformylglycinamidine synthase subunit PurQ / glutaminase: purQ; phosphoribosylformylglycinamidine synthase subunit PurL: purL (ABFZ83_03910).
2-(Formamido)-N1-(5'-phosphoribosyl)acetamidine <=> Aminoimidazole ribotide. ATP + 2-(Formamido)-N1-(5'-phosphoribosyl)acetamidine <=> ADP + Orthophosphate + Aminoimidazole ribotide (R04208, EC 6.3.3.1). Catalysed by phosphoribosylformylglycinamidine cyclo-ligase: purM (ABFZ83_03395).
5-Carboxyamino-1-(5-phospho-D-ribosyl)imidazole <=> 1-(5-Phospho-D-ribosyl)-5-amino-4-imidazolecarboxylate (R07405, EC 5.4.99.18). Catalysed by 5-(carboxyamino)imidazole ribonucleotide mutase: purE (ABFZ83_05680).
1-(5-Phospho-D-ribosyl)-5-amino-4-imidazolecarboxylate <=> 1-(5'-Phosphoribosyl)-5-amino-4-(N-succinocarboxamide)-imidazole. ATP + 1-(5-Phospho-D-ribosyl)-5-amino-4-imidazolecarboxylate + L-Aspartate <=> ADP + Orthophosphate + 1-(5'-Phosphoribosyl)-5-amino-4-(N-succinocarboxamide)-imidazole (R04591, EC 6.3.2.6). Catalysed by phosphoribosylaminoimidazole-succinocarboxamide synthase: purC (ABFZ83_05980).
1-(5'-Phosphoribosyl)-5-amino-4-(N-succinocarboxamide)-imidazole <=> 1-(5'-Phosphoribosyl)-5-amino-4-imidazolecarboxamide. 1-(5'-Phosphoribosyl)-5-amino-4-(N-succinocarboxamide)-imidazole <=> Fumarate + 1-(5'-Phosphoribosyl)-5-amino-4-imidazolecarboxamide (R04559, EC 4.3.2.2). Catalysed by adenylosuccinate lyase: purB (ABFZ83_04125).
1-(5'-Phosphoribosyl)-5-amino-4-imidazolecarboxamide <=> 1-(5'-Phosphoribosyl)-5-formamido-4-imidazolecarboxamide. 10-Formyltetrahydrofolate + 1-(5'-Phosphoribosyl)-5-amino-4-imidazolecarboxamide <=> Tetrahydrofolate + 1-(5'-Phosphoribosyl)-5-formamido-4-imidazolecarboxamide (R04560, EC 2.1.2.3). Catalysed by phosphoribosylaminoimidazolecarboxamide formyltransferase / IMP cyclohydrolase: purH.
(2S,3S)-3-Hydroxy-2-methylbutanoyl-CoA <=> 2-Methylacetoacetyl-CoA. (2S,3S)-3-Hydroxy-2-methylbutanoyl-CoA + NAD+ <=> 2-Methylacetoacetyl-CoA + NADH + H+ (R04203, EC 1.1.1.35). Catalysed by 3-hydroxyacyl-CoA dehydrogenase / enoyl-CoA hydratase / 3-hydroxybutyryl-CoA epimerase: ABFZ83_05200.
(2S,3S)-3-Hydroxy-2-methylbutanoyl-CoA <=> 2-Methylbut-2-enoyl-CoA. (2S,3S)-3-Hydroxy-2-methylbutanoyl-CoA <=> 2-Methylbut-2-enoyl-CoA + H2O (R04204, EC 4.2.1.17). Catalysed by 3-hydroxyacyl-CoA dehydrogenase / enoyl-CoA hydratase / 3-hydroxybutyryl-CoA epimerase: ABFZ83_05200.
2-Octaprenyl-3-methyl-5-hydroxy-6-methoxy-1,4-benzoquinone <=> Ubiquinone-8. 2-Octaprenyl-3-methyl-5-hydroxy-6-methoxy-1,4-benzoquinone + S-Adenosyl-L-methionine <=> Ubiquinone-8 + S-Adenosyl-L-homocysteine (R05614, EC 2.1.1.64). Catalysed by 2-polyprenyl-6-hydroxyphenyl methylase / 3-demethylubiquinone-9 3-methyltransferase: ubiG.
Diplopterol <=> Squalene. Squalene + H2O <=> Diplopterol (R07323, EC 4.2.1.129). Catalysed by squalene-hopene/tetraprenyl-beta-curcumene cyclase: shc (ABFZ83_06020).
UDP-glucose <=> D-Glucose 1-phosphate. UTP + D-Glucose 1-phosphate <=> Diphosphate + UDP-glucose (R00289, EC 2.7.7.9). Catalysed by UTP--glucose-1-phosphate uridylyltransferase: galU (ABFZ83_03765).
(S)-3-Methyl-2-oxopentanoic acid + Enzyme N6-(lipoyl)lysine <=> [Dihydrolipoyllysine-residue (2-methylpropanoyl)transferase] S-(2-methylbutanoyl)dihydrolipoyllysine + CO2 (R04225, EC 1.2.4.4). Catalysed by 2-oxoisovalerate dehydrogenase E1 component subunit beta: ABFZ83_01270.
Enzyme N6-(dihydrolipoyl)lysine + NAD+ <=> Enzyme N6-(lipoyl)lysine + NADH + H+ (R07618, EC 1.8.1.4). Catalysed by dihydrolipoyl dehydrogenase: lpdA.

## Other genes on the map
ppdK (ABFZ83_00955): pyruvate, orthophosphate dikinase [K01006; EC 2.7.9.1]
plsX (ABFZ83_06760): phosphate acyltransferase [K03621; EC 2.3.1.274]
aguB (ABFZ83_10635): N-carbamoylputrescine amidase [K12251; EC 3.5.1.53]

## Modules complete in this genome
Valine/isoleucine biosynthesis, pyruvate => valine / 2-oxobutanoate => isoleucine (M00019)
Cysteine biosynthesis, serine => cysteine (M00021)
Shikimate pathway, phosphoenolpyruvate + erythrose-4P => chorismate (M00022)
Tryptophan biosynthesis, chorismate => tryptophan (M00023)
Glyoxylate cycle (M00012)
Leucine biosynthesis, 2-oxoisovalerate => 2-oxoisocaproate (M00432)
dTDP-L-Rha biosynthesis, Glc-1P => dTDP-L-Rha (M00793)
